One subsystem of A1 (SystemsBioinformatics/pub-data), a genome-scale metabolic model of an organism or community that the file does not name: 5 reactions and 5 genes.

- 2,3-dehydroadipyl-CoA + H2O ⇌ (3S)-3-Hydroxyadipyl-CoA in the cytosol. 2,3-dehydroadipyl-CoA hydratase (EC 4.2.1.17), encoded by BP3277.
- (S)-3-Hydroxybutanoyl-CoA ⇌ H2O + Crotonoyl-CoA in the cytosol. 3-hydroxyacyl-CoA dehydratase (3-hydroxybutanoyl-CoA) (EC 4.2.1.150, 4.2.1.17, 4.2.1.55), encoded by BP0669.
- Acetyl-CoA + Hexanoate (n-C6:0) → Hexanoyl-CoA (n-C6:0CoA) + Acetate in the cytosol. Acetyl-CoA:hexanoate-CoA transferase (EC 2.8.3.8), encoded by (BP2400 and BP0221) or (BP1788 and BP0221) or (BP1788 and BP2400) or (BP1788).
- Acetoacetate + Acetyl-CoA → Acetoacetyl-CoA + Acetate in the cytosol. Acetyl-CoA:acetoacetyl-CoA transferase (EC 2.8.3.8, 2.8.3.9), encoded by (BP1788 and BP2400) or (BP2400 and BP0221).
- Butyrate (n-C4:0) + Acetyl-CoA → Butanoyl-CoA + Acetate in the cytosol. Acetyl-CoA:butyrate-CoA transferase (EC 2.8.3.8), encoded by (BP2400 and BP0221) or (BP1788 and BP0221) or (BP1788 and BP2400) or (BP1788).

Genes: BP3277, BP0669, BP2400, BP0221, BP1788

Subsystem: map00627